Generated by homology with MetaCyc database (JunGeng/Microbiota-D3): reductive acetyl coenzyme A pathway I (homoacetogenic bacteria)
Organism: an organism or community that the file does not name
5 reactions and 4 genes.

- ATP + formate + H4PteGlun <-> ADP + FORMYL-THF-GLU-N + phosphate in the system. formate--tetrahydrofolate ligase;formate:tetrahydrofolate ligase;formyltetrahydrofolate synthetase;formate:tetrahydropteroylpolyglutamate ligase;formate-tetrahydrofolate ligase (EC 6.3.4.3), encoded by WP_005355010.1.
- 5-10-METHENYL-THF-GLU-N + H2O <-> FORMYL-THF-GLU-N + H+ in the system. methenyl tetrahydrofolate cyclohydrolase;methenyltetrahydrofolate cyclohydrolase;5,10-methenyltetrahydrofolate 5-hydrolase (decyclizing);5,10-methenyl-tetrahydropteroyl-[gamma-Glu] 5-hydrolase (decyclizing) (EC 3.5.4.9), encoded by WP_005355345.1.
- formate + NADP+ <-> CO2 + NADPH in the system. NADP-dependent formate dehydrogenase (EC 1.17.1.10), encoded by WP_005355210.1.
- (-)CH2H4folate + NADH + H+ -> 5-METHYL-THF-GLU-N + NAD+ in the system. 5,10-methylenetetrahydrofolate reductase;methylene tetrahydrofolate reductase (EC 1.5.1.20), encoded by WP_005357147.1.
- (-)CH2H4folate + NADP+ <-> 5-10-METHENYL-THF-GLU-N + NADPH in the system. NADP-dependent methylene tetrahydrofolate dehydrogenase;NADP+-dependent methylenetetrahydrofolate dehydrogenase;NADP-dependent methylenetetrahydrofolate dehydrogenase;5,10-methylenetetrahydrofolate:NADP+ oxidoreductase (EC 1.5.1.5), encoded by WP_005355345.1.